One subsystem of SRR9274826.asm1 (Gibbons-Lab/2021_microbiome_course_data), a genome-scale metabolic model of an organism or community that the file does not name: 6 reactions and 9 genes.
The model file names no subsystems; reactions are grouped by the subsystem or pathway that their identifiers have in BiGG, VMH, KEGG or MetaCyc, so a group may be only a fragment of its pathway.

reaction | equation | compartment | EC | gene rule | PMID
GABA transport via ABC system  periplasm | 4-Aminobutanoate [periplasm] + ATP [cytosol] + H2O [cytosol] → 4-Aminobutanoate [cytosol] + ADP [cytosol] + H+ [cytosol] + Phosphate [cytosol] | several | - | k141_35_9 | -
L Alaninylglutamate  LalaLglu  transport via ABC system  periplasm | L-alanine-L-glutamate [periplasm] + ATP [cytosol] + H2O [cytosol] → L-alanine-L-glutamate [cytosol] + ADP [cytosol] + H+ [cytosol] + Phosphate [cytosol] | several | - | (k141_51_48 and k141_51_89 and k141_54_53) or (k141_51_48 and k141_51_89 and k141_54_49 and k141_54_53) | -
Beta alanyl L alanine transport via ABC system  periplasm | ATP [cytosol] + Beta Alaninamide [periplasm] + H2O [cytosol] → ADP [cytosol] + Beta Alaninamide [cytosol] + H+ [cytosol] + Phosphate [cytosol] | several | - | (k141_51_48 and k141_51_89 and k141_54_53) or (k141_51_48 and k141_51_89 and k141_54_49 and k141_54_53) | -
Phenylacetaldehyde transport via ABC system  periplasm | ATP [cytosol] + H2O [cytosol] + Phenylacetaldehyde [periplasm] → ADP [cytosol] + H+ [cytosol] + Phenylacetaldehyde [cytosol] + Phosphate [cytosol] | several | - | k141_49_42 | -
Phenyl ethylamine transport via ABC system  periplasm | ATP [cytosol] + H2O [cytosol] + Phenethylamine [periplasm] → ADP [cytosol] + H+ [cytosol] + Phenethylamine [cytosol] + Phosphate [cytosol] | several | - | k141_49_42 | -
Urea transport via ABC system (periplasm) | ATP [cytosol] + H2O [cytosol] + Urea [periplasm] → ADP [cytosol] + H+ [cytosol] + Phosphate [cytosol] + Urea [cytosol] | several | - | k141_47_11 and k141_47_12 and k141_47_14 | -

Genes: k141_35_9, k141_51_48, k141_51_89, k141_54_53, k141_54_49, k141_49_42, k141_47_11, k141_47_12, k141_47_14

Subsystem: Transport, ABC system